Butanoate metabolism in an organism or community that the file does not name
Subsystem of Model Exported from COBRA Toolbox (emilpaulitz/PCM), a genome-scale metabolic model of an organism or community that the file does not name. It holds 15 reactions and 5 genes.

1. pyruvate:pyruvate acetaldehydetransferase (decarboxylating); (R00226), EC 2.2.1.6
   2 Pyruvate + H+, proton => 2-Acetolactate + CO2, carbon dioxide  (chloroplast)
   Genes: ATws_4_3G43950

2. L-glutamate 1-carboxy-lyase (4-aminobutanoate-forming) (R00261)
   Glutamate + H+, proton => 4-Aminobutanoate + CO2, carbon dioxide  (chloroplast)
   Note: Evidence and GPR from Uniprot or BRENDA

3. 4-aminobutanoate:2-oxoglutarate aminotransferase (R01648)
   alpha-Ketoglutarate, 2-Oxoglutarate + H+, proton + 4-Aminobutanoate => Glutamate + Succinate semialdehyde  (chloroplast)
   Note: Evidence and GPR from Uniprot or BRENDA

4. 4-aminobutanoate:2-oxoglutarate aminotransferase (reversible) (R01648_REV)
   Glutamate + Succinate semialdehyde => alpha-Ketoglutarate, 2-Oxoglutarate + H+, proton + 4-Aminobutanoate  (chloroplast)
   Note: Evidence and GPR from Uniprot or BRENDA

5. rxn02527 (R03544_EXP_1)
   NADH + H+, proton + Butanal => 1-Butanol + NAD+  (chloroplast)
   Genes: ATws_4_1G38020
   Note: Imported from aragem model, gpr from Uniprot

6. rxn02527 (R03544_EXP_2)
   NADH + H+, proton + Butanal => 1-Butanol + NAD+  (chloroplast)
   Genes: ATws_4_3G53660
   Note: Imported from aragem model, gpr from Uniprot

7. rxn02527 (R03544_EXP_3)
   NADH + H+, proton + Butanal => 1-Butanol + NAD+  (chloroplast)
   Genes: ATws_4_4G27160
   Note: Imported from aragem model, gpr from Uniprot

8. rxn02527 (R03544_EXP_4)
   NADH + H+, proton + Butanal => 1-Butanol + NAD+  (chloroplast)
   Genes: ATws_4_5G13700
   Note: Imported from aragem model, gpr from Uniprot

9. rxn02528 (R03545_EXP_1)
   NADPH + H+, proton + Butanal => NADP+ + 1-Butanol  (chloroplast)
   Genes: ATws_4_1G38020
   Note: Imported from aragem model, gpr from Uniprot

10. rxn02528 (R03545_EXP_2)
   NADPH + H+, proton + Butanal => NADP+ + 1-Butanol  (chloroplast)
   Genes: ATws_4_3G53660
   Note: Imported from aragem model, gpr from Uniprot

11. rxn02528 (R03545_EXP_3)
   NADPH + H+, proton + Butanal => NADP+ + 1-Butanol  (chloroplast)
   Genes: ATws_4_4G27160
   Note: Imported from aragem model, gpr from Uniprot

12. rxn02528 (R03545_EXP_4)
   NADPH + H+, proton + Butanal => NADP+ + 1-Butanol  (chloroplast)
   Genes: ATws_4_5G13700
   Note: Imported from aragem model, gpr from Uniprot

13. succinate-semialdehyde:NAD+ oxidoreductase (R00713)
   H2O, water + Succinate semialdehyde + NAD+ => NADH + Succinate + H+, proton  (chloroplast)
   Note: Evidence and GPR from Uniprot or BRENDA

14. (S)-3-hydroxy-3-methylglutaryl-CoA acetoacetate-lyase (acetyl-CoA-forming) (R01360)
   (S)-3-Hydroxy-3-methylglutaryl-CoA => [FA0705] CoA 2:0 [Acetyl coenzyme A] + 4 H+, proton + Acetoacetate  (chloroplast)
   Note: Evidence and GPR from Uniprot or BRENDA

15. acetyl-CoA:acetoacetyl-CoA C-acetyltransferase (thioester-hydrolysing, carboxymethyl-forming) (R01978)
   H2O, water + [FA0705] CoA 2:0 [Acetyl coenzyme A] + Acetoacetyl-CoA => (S)-3-Hydroxy-3-methylglutaryl-CoA + CoA  (chloroplast)
   Note: Evidence and GPR from Uniprot or BRENDA